Transport, extracellular in Sphingomonas wittichii YR128
Subsystem of EMBL GEMs Sphingomonas wittichii YR128, a genome-scale metabolic model of Sphingomonas wittichii YR128. It holds 34 reactions and 10 genes.
The model file names no subsystems; reactions are grouped by the subsystem or pathway that their identifiers have in BiGG, VMH, KEGG or MetaCyc, so a group may be only a fragment of its pathway.

1. 4 aminobutyrate reversible transport in via proton symport (ABUTt2r)
   4-Aminobutanoate [extracellular space] + H+ [extracellular space] <-> 4-Aminobutanoate [cytosol] + H+ [cytosol]

2. Acetaldehyde reversible transport (ACALDt)
   Acetaldehyde [extracellular space] <-> Acetaldehyde [cytosol]
   Genes: none (spontaneous)

3. 2 oxoglutarate reversible transport via symport (AKGt2r)
   2-Oxoglutarate [extracellular space] + H+ [extracellular space] <-> 2-Oxoglutarate [cytosol] + H+ [cytosol]
   Genes: WP_037527584.1

4. L arganine reversible transport via proton symport (ARGt2r)
   L-Arginine [extracellular space] + H+ [extracellular space] -> L-Arginine [cytosol] + H+ [cytosol]
   Genes: WP_037525086.1

5. ARGtiDF (ARGt5r)
   L-Arginine [extracellular space] <-> L-Arginine [cytosol]
   Genes: WP_037525086.1

6. Aspartate transport via proton symport (2 H) (ASPt2_2)
   L-Aspartate [extracellular space] + 2 H+ [extracellular space] -> L-Aspartate [cytosol] + 2 H+ [cytosol]
   Genes: WP_051934794.1

7. Benzoate transport (diffusion) (BZt)
   Benzoate [extracellular space] <-> Benzoate [cytosol]
   Genes: none (spontaneous)

8. Choline transport via proton symport (CHLt2)
   Choline [extracellular space] + H+ [extracellular space] <-> Choline [cytosol] + H+ [cytosol]

9. CO2 transporter via diffusion (CO2t)
   CO2 [extracellular space] <-> CO2 [cytosol]
   Genes: none (spontaneous)

10. Deoxyadenosine transport in via proton symport (DADNt2)
   Deoxyadenosine [extracellular space] + H+ [extracellular space] -> Deoxyadenosine [cytosol] + H+ [cytosol]
   Genes: WP_037525080.1

11. Deoxycytidine transport in via proton symport (DCYTt2)
   Deoxycytidine [extracellular space] + H+ [extracellular space] -> Deoxycytidine [cytosol] + H+ [cytosol]
   Genes: WP_037525080.1

12. D lactate transport via proton symport (D_LACt2)
   H+ [extracellular space] + D-Lactate [extracellular space] <-> H+ [cytosol] + D-Lactate [cytosol]

13. Deoxyuridine transport in via proton symport (DURIt2)
   Deoxyuridine [extracellular space] + H+ [extracellular space] -> Deoxyuridine [cytosol] + H+ [cytosol]
   Genes: WP_037525080.1

14. Formate transport via diffusion (FORt)
   Formate [extracellular space] <-> Formate [cytosol]

15. Fumarate transport via proton symport (2 H) (FUMt2_2)
   Fumarate [extracellular space] + 2 H+ [extracellular space] -> Fumarate [cytosol] + 2 H+ [cytosol]
   Genes: WP_051934794.1

16. D-glucose transport in via proton symport (GLCt2)
   D-Glucose [extracellular space] + H+ [extracellular space] -> D-Glucose [cytosol] + H+ [cytosol]
   Genes: WP_037523352.1

17. H2O transport via diffusion (H2Ot)
   H2O [extracellular space] <-> H2O [cytosol]
   Genes: none (spontaneous)

18. H2St
   Hydrogen sulfide [extracellular space] <-> Hydrogen sulfide [cytosol]
   Genes: none (spontaneous)

19. LYStiDF (LYSt5r)
   L-Lysine [extracellular space] <-> L-Lysine [cytosol]
   Genes: WP_037525086.1

20. Malate transport via proton symport (2 H) (MALt2_2)
   2 H+ [extracellular space] + L-Malate [extracellular space] -> 2 H+ [cytosol] + L-Malate [cytosol]
   Genes: WP_051934794.1

21. Melibiose transport in via symport (MELIBt2)
   H+ [extracellular space] + Melibiose [extracellular space] -> H+ [cytosol] + Melibiose [cytosol]
   Genes: WP_037526018.1

22. Ammonia reversible transport (NH4t)
   Ammonium [extracellular space] <-> Ammonium [cytosol]
   Genes: none (spontaneous)

23. NMN permease (NMNP)
   NMN [extracellular space] -> NMN [cytosol]
   Genes: WP_037528620.1

24. NO transport (diffusion) (NOt)
   Nitric oxide [extracellular space] <-> Nitric oxide [cytosol]

25. O2 transport  diffusion (O2t)
   O2 [extracellular space] <-> O2 [cytosol]
   Genes: none (spontaneous)

26. Ornithine transport via diffusion (ORNt)
   Ornithine [extracellular space] <-> Ornithine [cytosol]
   Genes: WP_037525086.1

27. Phosphate reversible transport via symport (PIt2r)
   H+ [extracellular space] + Phosphate [extracellular space] <-> H+ [cytosol] + Phosphate [cytosol]
   Genes: WP_037523889.1

28. L proline reversible transport via proton symport (PROt2r)
   H+ [extracellular space] + L-Proline [extracellular space] <-> H+ [cytosol] + L-Proline [cytosol]
   Genes: WP_037527584.1

29. Pyridoxine transport via diffusion (PYDXNtr)
   Pyridoxine [extracellular space] <-> Pyridoxine [cytosol]

30. Spermidine transport out via proton antiport (SPMDt3)
   Spermidine [cytosol] + H+ [extracellular space] -> H+ [cytosol] + Spermidine [extracellular space]
   Genes: WP_037526116.1

31. Succinate transport via proton symport (2 H) (SUCCt2_2)
   2 H+ [extracellular space] + Succinate [extracellular space] -> 2 H+ [cytosol] + Succinate [cytosol]
   Genes: WP_051934794.1

32. Succinate transport via proton symport (SUCCt2r)
   H+ [extracellular space] + Succinate [extracellular space] <-> H+ [cytosol] + Succinate [cytosol]
   Genes: WP_037526462.1

33. Uridine transport in via proton symport (URIt2)
   H+ [extracellular space] + Uridine [extracellular space] -> H+ [cytosol] + Uridine [cytosol]
   Genes: WP_037525080.1

34. Xanthosine transport in via proton symport (XTSNt2)
   H+ [extracellular space] + Xanthosine [extracellular space] <-> H+ [cytosol] + Xanthosine [cytosol]

Genes: WP_037527584.1, WP_037525086.1, WP_051934794.1, WP_037525080.1, WP_037523352.1, WP_037526018.1, WP_037528620.1, WP_037523889.1, WP_037526116.1, WP_037526462.1